Methylglyoxal Degradation IV (SMP0531837)

Organism: Parabacteroides merdae ATCC 43184
Category: Metabolite Pathway / Metabolic
Propagated by homology from SMP0002090

Description:
Methylglyoxal, also known as pyruvaldehyde, is a cytotoxic compound derived from pyruvic acid. In E. coli, there are at least eight pathways that are responsible for the detoxification of methylglyoxal. The first reaction in this pathway is the reduction of pyruvaldehyde to (S)-lactaldehyde, along with the cofactor NADH, catalyzed by 2,5-diketo-D-gluconic acid reductase subunits A and B. Following this, (S)-lactaldehyde is dehydrogenated into L-lactic acid by the lactaldehyde dehydrogenase enzyme, also using NAD as a cofactor. Finally, L-lactic acid is converted to pyruvic acid by L-lactate dehydrogenase in a reaction involving the reduction of an electron acceptor. Pyruvic acid is then used in glycolysis and pyruvate dehydrogenase pathways.